AGORA2 Escherichia coli 2741950: Methionine and cysteine metabolism
Organism: Escherichia coli 2741950
28 reactions and 38 genes.

reaction | equation | compartment | EC | gene rule | PMID
HSST: homoserine O-succinyltransferase | L-homoserine + Succinyl-CoA -> CoA + O-Succinyl-L-homoserine | cytosol | 2.3.1.46 | 1116009.3.4621.peg | -
SHSL1r: O-succinylhomoserine lyase reversible | L-cysteine + O-Succinyl-L-homoserine <-> L-cystathionine + H+ + Succinate | cytosol | 4.2.99.9 | EC2741950_RS23005 or WP_001295694.1 | -
CYSTL: cystathionine b-lyase | L-cystathionine + H2O -> L-homocysteine + Ammonium + Pyruvate | cytosol | 4.4.1.8 | EC2741950_RS18265 | -
CYSTS: Cystathionine Beta-Synthase | L-homocysteine + L-serine -> L-cystathionine + H2O | cytosol | 4.2.1.22 | 1116009.3.2914_5.peg or 1116009.3.2923_7.peg | -
METS: Methionine Synthase | 5-Methyltetrahydrofolate + L-homocysteine -> H+ + L-methionine + 5,6,7,8-Tetrahydrofolate | cytosol | 2.1.1.13 | 1116009.3.4628.peg | -
METAT: Methionine Adenosyltransferase | ATP + H2O + L-methionine -> S-Adenosyl-L-methionine + phosphate + Diphosphate | cytosol | 2.5.1.6 | EC2741950_RS17570 | -
5MTHCYST: Methyltransferase | 5 Methyltetrahydropteroyltri L glutamate + S-Adenosyl-L-homocysteine + H+ <-> S-Adenosyl-L-methionine + Tetrahydropteroyltri L glutamate | cytosol | 2.1.1.- | WP_001398078.1 or EC2741950_RS22450 | -
AMETCMT: S-adenosyl-L-methionine:(S)-coclaurine-N-methyltransferase | S-Adenosyl-L-methionine + (S)-Coclaurine <-> S-Adenosyl-L-homocysteine + H+ + (S)-N-Methylcoclaurine | cytosol | - | WP_001397269.1 or EC2741950_RS09955 | -
AHCYSNS_r: S-adenosylhomocysteine nucleosidase reversible | S-Adenosyl-L-homocysteine + H2O <-> Adenine + S-Ribosyl-L-homocysteine | cytosol | 3.2.2.9 | EC2741950_RS02345 and EC2741950_RS02345 | -
RHCCE: S-ribosylhomocysteine cleavage enzyme | S-Ribosyl-L-homocysteine -> 4,5-dihydroxy-2,3-pentanedione + L-homocysteine | cytosol | 4.4.1.21 | WP_001130211.1 or EC2741950_RS16300 | -
MTHPTGHM: 5 methyltetrahydropteroyltriglutamate homocysteine S methyltransferase | 5 Methyltetrahydropteroyltri L glutamate + L-homocysteine -> L-methionine + Tetrahydropteroyltri L glutamate | cytosol | 2.1.1.14 | 1116009.3.4443_18.peg | -
METGL: methionine g lyase | H2O + L-methionine -> 2-Oxobutanoate + Methanethiol + Ammonium | cytosol | 4.4.1.11 | EC2741950_RS12340 | -
SHSL4r: O-succinylhomoserine lyase (elimination), reversible | H2O + O-Succinyl-L-homoserine <-> 2-Oxobutanoate + H+ + Ammonium + Succinate | cytosol | 4.2.99.9 | EC2741950_RS23005 or WP_001295694.1 | -
METML: L-methionine methanethiol-lyase | L-methionine <-> 2-Aminobut-2-enoate + Methanethiol | cytosol | - | EC2741950_RS12340 | -
METSOXR1r: L-methionine-S-oxide reductase, reversible | L-Methionine Sulfoxide + Reduced thioredoxin <-> H2O + L-methionine + Oxidized thioredoxin | cytosol | 1.8.4.13, 1.8.4.14 | EC2741950_RS24470 | -
CYSS3r: cysteine synthase (Thiosulfate) | O-Acetyl-L-serine + Reduced thioredoxin + thiosulfate(2-) <-> Acetate + L-cysteine + H+ + Sulfite + Oxidized thioredoxin | cytosol | 2.5.1.47 | EC2741950_RS14840 | -
CYSDS: Cysteine Desulfhydrase | L-cysteine + H2O -> Hydrogen sulfide + Ammonium + Pyruvate | cytosol | 4.4.1.1 | EC2741950_RS18265 | -
CYSS: cysteine synthase | O-Acetyl-L-serine + Hydrogen sulfide -> Acetate + L-cysteine + H+ | cytosol | 2.5.1.47 | 1116009.3.2914_5.peg or 1116009.3.2923_7.peg | -
METB1: O-Acetyl-L-homoserine succinate-lyase (adding cysteine) | O-Acetyl-L-homoserine + L-cysteine -> Acetate + L-cystathionine + H+ | cytosol | 2.5.1.48 | 1116009.3.4557.peg | -
SLBSL: 3-sulfolactate bisulfite-lyase | 3-Sulfolactate <-> H+ + Pyruvate + Sulfite | cytosol | - | EC2741950_RS10830 or WP_001397342.1 | -
HMR_6515: 3-Mercaptopyruvate:Cyanide Sulfurtransferase | 3-mercaptopyruvate + Sulfite -> Pyruvate + thiosulfate(2-) | cytosol | 2.8.1.2 | EC2741950_RS05785 or WP_000951213.1 | -
AMTH3A3CPT: S-adenosyl-L-methionine:S-adenosyl-L-methionine 3-amino-3-carboxypropyltransferase | 3 S-Adenosyl-L-methionine <-> 3 5-Methylthioadenosine + 4 H+ + Nicotianamine | cytosol | - | EC2741950_RS14840 | -
MCLOR: 3-Mercaptolactate:NAD+ Oxidoreductase | 3-Mercaptolactate + NAD+ <-> H+ + 3-mercaptopyruvate + NADH | cytosol | 1.1.1.27 | EC2741950_RS21220 | -
MCPST: 3-Mercaptopyruvate Sulfurtransferase | hydrogen cyanide + 3-mercaptopyruvate -> H+ + Pyruvate + thiocyanate | cytosol | 2.8.1.2 | EC2741950_RS05785 or WP_000951213.1 | -
RE3009C | Phosphoadenosine phosphosulfate + Reduced thioredoxin -> 2 H+ + adenosine 3,5-bismonophosphate(4-) + Sulfite + Oxidized thioredoxin | cytosol | - | (EC2741950_RS16700 and unknown gene) or (WP_001397324.1 or WP_000213028.1 or WP_024170202.1) | -
SERATi: Serine acetyltransferase (EC 2.3.1.30) | Acetyl-CoA + L-serine -> O-Acetyl-L-serine + CoA | cytosol | 2.3.1.30 | 1116009.3.2006_1.peg or 1116009.3.4210_1.peg or 1116009.3.672_4.peg | -
UNK3: 2-keto-4-methylthiobutyrate transamination | 2-keto-4-methylthiobutyrate + L-glutamate -> 2-Oxoglutarate + L-methionine | cytosol | 2.6.1.5, 2.6.1.57 | EC2741950_RS04755 | -
r0060: L-Serine Ammonia-Lyase Ec:4.3.1.17 | L-serine -> Ammonium + Pyruvate | cytosol | 4.3.1.17 | WP_000624298.1 or WP_000622130.1 or ((EC2741950_RS11720 or EC2741950_RS18795 or EC2741950_RS16875) and (EC2741950_RS11720 or EC2741950_RS16875 or EC2741950_RS18795)) | -

Genes: WP_001398078.1, EC2741950_RS22450, EC2741950_RS02345, WP_001397269.1, EC2741950_RS09955, EC2741950_RS14840, EC2741950_RS18265, 1116009.3.2914_5.peg, 1116009.3.2923_7.peg, EC2741950_RS05785, WP_000951213.1, 1116009.3.4621.peg, EC2741950_RS21220, EC2741950_RS17570, 1116009.3.4557.peg, EC2741950_RS12340, 1116009.3.4628.peg, EC2741950_RS24470, 1116009.3.4443_18.peg, EC2741950_RS16700, WP_001397324.1, WP_000213028.1, WP_024170202.1, WP_001130211.1, EC2741950_RS16300, 1116009.3.2006_1.peg, 1116009.3.4210_1.peg, 1116009.3.672_4.peg, EC2741950_RS23005, WP_001295694.1, EC2741950_RS10830, WP_001397342.1, EC2741950_RS04755, WP_000624298.1, WP_000622130.1, EC2741950_RS11720, EC2741950_RS18795, EC2741950_RS16875